model_ppu5 (SystemsBioinformatics/pub-data), a genome-scale metabolic model of Pseudomonas putida KT2440: subsystems with one or two reactions

Xylene degradation
1. R00750 (Acetaldehyde+Pyruvate<=>4-Hydroxy-2-oxopentanoate)
   Acetaldehyde + Pyruvate <-> 4-Hydroxy-2-oxopentanoate  (C 00001)
   Genes: PP_1791

Lipoarabinomannan (LAM) biosynthesis
1. R12038 (GDP-D-mannose+1-Phosphatidyl-D-myo-inositol<=>GDP+Phosphatidyl-myo-inositolmonomannoside)
   1-Phosphatidyl-D-myo-inositol + GDP-D-mannose <-> GDP + Phosphatidyl-myo-inositol monomannoside  (C 00001)
   Genes: PP_1370

Riboflavin metabolism
1. R00066 (26,7-Dimethyl-8-(D-ribityl)lumazine<=>Riboflavin+5-Amino-6-(1-D-ribitylamino)uracil)
   2 6,7-Dimethyl-8-(D-ribityl)lumazine <-> Riboflavin + 5-Amino-6-(1-D-ribitylamino)uracil  (C 00001)
   Genes: PP_0515 or PP_2916
2. R09083 (ReducedFMN+Oxygen<=>Dimethylbenzimidazole+D-Erythrose4-phosphate+H2O)
   Oxygen + Reduced FMN <-> D-Erythrose 4-phosphate + Dimethylbenzimidazole + H2O  (C 00001)
   Genes: PP_1674

Steroid hormone biosynthesis
1. R03980 (Estrone3-sulfate+H2O<=>Sulfate+Estrone)
   Estrone 3-sulfate + H2O <-> Sulfate + Estrone  (C 00001)
   Genes: PP_3352

Benzoxazinoid biosynthesis
1. R02340 (Indoleglycerolphosphate<=>Indole+D-Glyceraldehyde3-phosphate)
   Indoleglycerol phosphate <-> D-Glyceraldehyde 3-phosphate + Indole  (C 00001)
   Genes: PP_0084

Vitamin B6 metabolism
1. R05086 (O-Phospho-4-hydroxy-L-threonine+H2O<=>4-Hydroxy-L-threonine+Orthophosphate)
   O-Phospho-4-hydroxy-L-threonine + H2O <-> 4-Hydroxy-L-threonine + Orthophosphate  (C 00001)
   Genes: PP_1471 or PP_0662
2. R07406 (2-Amino-3-oxo-4-phosphonooxybutyrate<=>3-Amino-2-oxopropylphosphate+CO2)
   2-Amino-3-oxo-4-phosphonooxybutyrate <-> 3-Amino-2-oxopropyl phosphate + CO2  (C 00001)

Biosynthesis of siderophore group nonribosomal peptides
1. R03037 (Isochorismate+H2O<=>(2S,3S)-2,3-Dihydro-2,3-dihydroxybenzoate+Pyruvate)
   Isochorismate + H2O <-> Pyruvate + (2S,3S)-2,3-Dihydro-2,3-dihydroxybenzoate  (C 00001)
   Genes: PP_1826 or PP_3806

Monobactam biosynthesis
1. R04364 (2,3,4,5-Tetrahydrodipicolinate+Acetyl-CoA+H2O<=>N-Acetyl-L-2-amino-6-oxopimelate+CoA)
   2,3,4,5-Tetrahydrodipicolinate + Acetyl-CoA + H2O <-> N-Acetyl-L-2-amino-6-oxopimelate + CoA  (C 00001)
   Genes: PP_1454 or PP_3285

Insect hormone biosynthesis
1. R08146 (2-trans,6-trans-Farnesal+NAD++H2O<=>Farnesoicacid+NADH+H+)
   2-trans,6-trans-Farnesal + NAD+ + H2O <-> Farnesoic acid + NADH + H+  (C 00001)
   Genes: PP_2680 or PP_0708 or PP_3443 or PP_2487

One carbon pool by folate
1. R04125 (S-Aminomethyldihydrolipoylprotein+Tetrahydrofolate<=>Dihydrolipoylprotein+5,10-Methylenetetrahydrofolate+Ammonia)
   Tetrahydrofolate + S-Aminomethyldihydrolipoylprotein <-> Dihydrolipoylprotein + 5,10-Methylenetetrahydrofolate + Ammonia  (C 00001)
   Genes: PP_1944
2. R02300 (Folinicacid<=>5,10-Methenyltetrahydrofolate+H2O)
   Folinic acid <-> 5,10-Methenyltetrahydrofolate + H2O  (C 00001)
   Genes: PP_1944

Aminoacyl-tRNA biosynthesis
1. R03038 (ATP+L-Alanine+tRNA(Ala)<=>AMP+Diphosphate+L-Alanyl-tRNA)
   ATP + L-Alanine + tRNA(Ala) <-> AMP + Diphosphate + L-Alanyl-tRNA  (C 00001)
   Genes: PP_1111

Sphingolipid metabolism
1. R04856 (Sulfatide+H2O<=>Galactosylceramide+Sulfate)
   Sulfatide + H2O <-> Sulfate + Galactosylceramide  (C 00001)
   Genes: PP_3352

Penicillin and cephalosporin biosynthesis
1. R04147 (IsopenicillinN<=>PenicillinN)
   Isopenicillin N <-> Penicillin N  (C 00001)
   Genes: PP_4214
2. R06363 (Penicillin+H2O<=>Penicilloicacid)
   Penicillin + H2O <-> Penicilloic acid  (C 00001)
   Genes: PP_0863

Phosphonate and phosphinate metabolism
1. R08871 (Demethylphosphinothricin+Acetyl-CoA<=>N-Acetyldemethylphosphinothricin+CoA)
   Demethylphosphinothricin + Acetyl-CoA <-> N-Acetyldemethylphosphinothricin + CoA  (C 00001)
   Genes: PP_1924
2. R08938 (Acetyl-CoA+L-Phosphinothricin<=>CoA+N-Acetylphosphinothricin)
   L-Phosphinothricin + Acetyl-CoA <-> N-Acetylphosphinothricin + CoA  (C 00001)
   Genes: PP_1924

Nitrotoluene degradation
1. R08020 (44-Hydroxylamino-2,6-dinitrotoluene+Oxygen<=>22,2',6,6'-Tetranitro-4,4'-azoxytoluene+4H2O)
   4 4-Hydroxylamino-2,6-dinitrotoluene + Oxygen <-> 2 2,2'',6,6''-Tetranitro-4,4''-azoxytoluene + 4 H2O  (C 00001)

Bisphenol degradation
1. R06893 (4-Hydroxyphenylacetate+H2O<=>Hydroquinone+Acetate)
   4-Hydroxyphenyl acetate + H2O <-> Hydroquinone + Acetate  (C 00001)
   Genes: PP_5253

D-Arginine and D-ornithine metabolism
1. R11018 (D-Arginine+Acceptor+H2O<=>5-Guanidino-2-oxopentanoate+Ammonia+Reducedacceptor)
   Acceptor + D-Arginine + H2O <-> Reduced acceptor + Ammonia + 5-Guanidino-2-oxopentanoate  (C 00001)
   Genes: PP_2246

Ethylbenzene degradation
1. R05506 (Benzoylacetyl-CoA+CoA<=>Benzoyl-CoA+Acetyl-CoA)
   CoA + Benzoylacetyl-CoA <-> Benzoyl-CoA + Acetyl-CoA  (C 00001)
   Genes: PP_2051

Non enzymatic
1. R07948 (22,3,6-Trihydroxypyridine+2Oxygen<=>Bluepigment+2Hydrogenperoxide)
   2 Oxygen + 2 2,3,6-Trihydroxypyridine <-> 2 Hydrogen peroxide + Blue pigment  (C 00001)

Biosynthesis of type II polyketide products
1. R06650 (Tetrangomycin<=>Tetrangulol+H2O)
   Tetrangomycin <-> Tetrangulol + H2O  (C 00001)

Acarbose and validamycin biosynthesis
1. R02328 (dTTP+D-Glucose1-phosphate<=>Diphosphate+dTDP-glucose)
   dTTP + D-Glucose 1-phosphate <-> dTDP-glucose + Diphosphate  (C 00001)
   Genes: PP_0726

Polyketide sugar unit biosynthesis
1. R02328 (dTTP+D-Glucose1-phosphate<=>Diphosphate+dTDP-glucose)
   dTTP + D-Glucose 1-phosphate <-> dTDP-glucose + Diphosphate  (C 00001)
   Genes: PP_0726

Streptomycin biosynthesis
1. R02328 (dTTP+D-Glucose1-phosphate<=>Diphosphate+dTDP-glucose)
   dTTP + D-Glucose 1-phosphate <-> dTDP-glucose + Diphosphate  (C 00001)
   Genes: PP_0726
2. R08639 (D-Glucose1-phosphate<=>D-Glucose6-phosphate)
   D-Glucose 1-phosphate <-> D-Glucose 6-phosphate  (C 00001)
   Genes: PP_3578 or PP_5295 or PP_1777

Biosynthesis of secondary metabolites - unclassified
1. R10792 (3alpha-Hydroxy-3,5-dihydromonacolinLacid<=>MonacolinLacid+H2O)
   3alpha-Hydroxy-3,5-dihydromonacolin L acid <-> Monacolin L acid + H2O  (C 00001)
2. R00586 (L-Serine+Acetyl-CoA<=>O-Acetyl-L-serine+CoA)
   L-Serine + Acetyl-CoA <-> O-Acetyl-L-serine + CoA  (C 00001)
   Genes: PP_0840 or PP_0228

Monoterpenoid biosynthesis
1. R04578 (1,6,6-Trimethyl-2,7-dioxabicyclo[3.2.2]nonan-3-one<=>4,5-Dihydro-5,5-dimethyl-4-(3-oxobutyl)furan-2(3H)-one)
   1,6,6-Trimethyl-2,7-dioxabicyclo[3.2.2]nonan-3-one <-> 4,5-Dihydro-5,5-dimethyl-4-(3-oxobutyl)furan-2(3H)-one  (C 00001)
2. R02468 ((-)-Limonene+Oxygen+[ReducedNADPH---hemoproteinreductase]<=>(-)-trans-Carveol+[OxidizedNADPH---hemoproteinreductase]+H2O)
   (-)-Limonene + Oxygen + [Reduced NADPH---hemoprotein reductase] <-> (-)-trans-Carveol + [Oxidized NADPH---hemoprotein reductase] + H2O  (C 00001)
   Genes: PP_3075

Biosynthesis of ansamycins
1. R06590 (Aminofructose6-phosphate+D-Ribose5-phosphate<=>Iminoerythrose4-phosphate+Sedoheptulose7-phosphate)
   Aminofructose 6-phosphate + D-Ribose 5-phosphate <-> Iminoerythrose 4-phosphate + Sedoheptulose 7-phosphate  (C 00001)
   Genes: PP_5367

Inositol phosphate metabolism
1. R00705 (3-Oxopropanoate+CoA+NAD+<=>Acetyl-CoA+CO2+NADH+H+)
   3-Oxopropanoate + CoA + NAD+ <-> CO2 + Acetyl-CoA + NADH + H+  (C 00001)
   Genes: PP_0597 or PP_4667

Novobiocin biosynthesis
1. R06772 (Decarbamoylnovobiocin+Carbamoylphosphate<=>Novobiocin+Orthophosphate)
   Carbamoyl phosphate + Decarbamoylnovobiocin <-> Novobiocin + Orthophosphate  (C 00001)
   Genes: PP_4944

D-Alanine metabolism
1. R00401 (L-Alanine<=>D-Alanine)
   L-Alanine <-> D-Alanine  (C 00001)
   Genes: PP_2457

C5-Branched dibasic acid metabolism
1. R00226 ((S)-2-Acetolactate+CO2<=>2Pyruvate)
   (S)-2-Acetolactate + CO2 <-> 2 Pyruvate  (C 00001)
   Genes: PP_4679 or PP_1157

Naphthalene degradation
1. R06917 (1-Hydroxymethylnaphthalene+NAD+<=>1-Naphthaldehyde+NADH+H+)
   1-Hydroxymethylnaphthalene + NAD+ <-> 1-Naphthaldehyde + NADH + H+  (C 00001)
   Genes: PP_2682 or PP_4760 or PP_3839
2. R06927 ((2-Naphthyl)methanol+NAD+<=>2-Naphthaldehyde+NADH+H+)
   NAD+ + (2-Naphthyl)methanol <-> NADH + H+ + 2-Naphthaldehyde  (C 00001)
   Genes: PP_2682 or PP_4760 or PP_3839